One subsystem of Path2Models BMID000000141853, a genome-scale metabolic model of Salmonella enterica subsp. enterica serovar Typhimurium str. T000240: 6 reactions and 6 genes.
The model assigns no subsystems; reactions are grouped by the KEGG pathway of their KEGG reaction, so a group may be only a fragment of its pathway. Arrows are two-way because the pipeline did not curate directions.

- CoA + OPC4-3-ketoacyl-CoA <-> acetyl-CoA(4-) + jasmonoyl-CoA in the intracellular. R07899 (EC 2.3.1.16), encoded by STMDT12_C24110 or MetaCyc_GH9O_576_MONOMER or MetaCyc_GH9O_4928_MONOMER. KEGG R07899.
- H2O + jasmonoyl-CoA <-> H(+) + CoA + (+)-7-iso-jasmonate in the intracellular. R07902 (EC 3.1.2.20, 3.2.1.-), encoded by MetaCyc_GH9O_3103_MONOMER. KEGG R07902.
- CoA + OPC6-3-ketoacyl-CoA <-> acetyl-CoA(4-) + OPC4-CoA in the intracellular. R07895 (EC 2.3.1.16), encoded by STMDT12_C24110 or MetaCyc_GH9O_576_MONOMER or MetaCyc_GH9O_4928_MONOMER. KEGG R07895.
- CoA + OPC8-3-ketoacyl-CoA <-> acetyl-CoA(4-) + OPC6-CoA in the intracellular. R07891 (EC 2.3.1.16), encoded by STMDT12_C24110 or MetaCyc_GH9O_576_MONOMER or MetaCyc_GH9O_4928_MONOMER. KEGG R07891.
- alpha-linolenate + 1-acylglycerophosphocholine <-> a 1,2-diacyl-sn-glycero-3-phosphocholine + H2O in the intracellular. R07859 (EC 3.1.1.4), encoded by STMDT12_C41060 or MetaCyc_GH9O_4900_MONOMER. KEGG R07859.
- 2-acylglycerophosphocholine + alpha-linolenate <-> a 1,2-diacyl-sn-glycero-3-phosphocholine + H2O in the intracellular. R07860 (EC 3.1.1.32), encoded by STMDT12_C41060. KEGG R07860.

Genes: STMDT12_C24110, MetaCyc_GH9O_576_MONOMER, MetaCyc_GH9O_4928_MONOMER, STMDT12_C41060, MetaCyc_GH9O_4900_MONOMER, MetaCyc_GH9O_3103_MONOMER

Subsystem: alpha-Linolenic acid metabolism